DNA replication - Rahnella aquatilis HX2
KEGG pathway raa03030
Organism: Rahnella aquatilis HX2 (Prokaryotes > Bacteria > Enterobacteria > Rahnella)
Projected from a reference pathway through KEGG orthologs, so not all of it need apply to this organism.
Class: Genetic Information Processing > Replication and repair

A complex network of interacting proteins and enzymes is required for DNA replication. Generally, DNA replication follows a multistep enzymatic pathway. At the DNA replication fork, a DNA helicase (DnaB or MCM complex) precedes the DNA synthetic machinery and unwinds the duplex parental DNA in cooperation with the SSB or RPA. On the leading strand, replication occurs continuously in a 5 to 3 direction, whereas on the lagging strand, DNA replication occurs discontinuously by synthesis and joining of short Okazaki fragments. In prokaryotes, the leading strand replication apparatus consists of a DNA polymerase (pol III core), a sliding clamp (beta), and a clamp loader (gamma delta complex). The DNA primase (DnaG) is needed to form RNA primers. Normally, during replication of the lagging-strand DNA template, an RNA primer is removed either by an RNase H or by the 5 to 3 exonuclease activity of DNA pol I, and the DNA ligase joins the Okazaki fragments. In eukaryotes, three DNA polymerases (alpha, delta, and epsilon) have been identified. DNA primase forms a permanent complex with DNA polymerase alpha. PCNA and RFC function as a clamp and a clamp loader. FEN 1 and RNase H1 remove the RNA from the Okazaki fragments and DNA ligase I joins the DNA.

## Genes
- Q7S_14545: DNA polymerase III subunit theta [K02345; EC 2.7.7.7]
- Q7S_05635: DNA polymerase II subunit beta [K02345; EC 2.7.7.7]
- Q7S_04365: DNA polymerase III subunit epsilon [K02342; EC 2.7.7.7]
- dnaE (Q7S_04140): DNA polymerase III subunit alpha [K02337; EC 2.7.7.7]
- Q7S_16695: DNA polymerase III subunits gamma and tau [K02343; EC 2.7.7.7]
- Q7S_14880: DNA polymerase III subunit delta' [K02341; EC 2.7.7.7]
- holA (Q7S_16160): DNA polymerase III subunit delta [K02340; EC 2.7.7.7]
- Q7S_19515: DNA polymerase III subunit psi [K02344; EC 2.7.7.7]
- Q7S_19695: DNA polymerase III subunit chi [K02339; EC 2.7.7.7]
- Q7S_00010: DNA polymerase III subunit beta [K02338; EC 2.7.7.7]
- Q7S_20765: replicative DNA helicase [K02314; EC 5.6.2.3]
- dnaG (Q7S_02780): DNA primase [K02316; EC 2.7.7.101]
- Q7S_20650: single-strand binding protein [K03111]
- Q7S_04350: Ribonuclease H [K03469; EC 3.1.26.4]
- rnhB (Q7S_04135): ribonuclease HII [K03470; EC 3.1.26.4]
- Q7S_22300: DNA polymerase I [K02335; EC 2.7.7.7]
- ligA (Q7S_05325): NAD-dependent DNA ligase LigA [K01972; EC 6.5.1.2]
- ligB (Q7S_22190): NAD-dependent DNA ligase LigB [K01972; EC 6.5.1.2]
